thymine degradation in Brevundimonas naejangsanensis
Subsystem of Brevundimonas-naejangsanensis (paromita98/RECONSTRUCTION-OF-GENOME-SCALE-METABOLIC-MODEL), a genome-scale metabolic model of Brevundimonas naejangsanensis. It holds 5 reactions and 1 gene.

reaction | equation | compartment | EC | gene rule | PMID
N-Carbamoyl-beta-alanine amidohydrolase | H2O + 2 H+ + 3-Ureidopropanoate -> CO2 + NH3 + beta-Alanine | cytosol | 3.5.1.6 | NZ_CP032707_1_684608_683757 | -
3-Ureidoisobutyrate amidohydrolase | H2O + 2 H+ + 3-Ureidoisobutyrate -> CO2 + NH3 + 3-Aminoisobutanoate | cytosol | 3.5.1.6 | NZ_CP032707_1_684608_683757 | -
alpha-fluoro-beta-ureidopropionic acid amidohydrolase | H2O + 2 H+ + 2-Fluoro-3-ureidopropionic acid -> CO2 + NH3 + alpha-Fluoro-beta-alanine | cytosol | 3.5.1.6 | NZ_CP032707_1_684608_683757 | -
3-Ureidoisobutyrate amidohydrolase | H2O + 2 H+ + 3-Ureidoisobutyrate -> CO2 + NH3 + D-3-Amino-isobutanoate | cytosol | 3.5.1.6 | NZ_CP032707_1_684608_683757 | -
3-Ureidoisobutyrate amidohydrolase | H2O + 2 H+ + 3-Ureidoisobutyrate -> CO2 + NH3 + L-3-Amino-isobutyrate | cytosol | 3.5.1.6 | NZ_CP032707_1_684608_683757 | -